Phenylalanine, tyrosine and tryptophan biosynthesis in an organism or community that the file does not name
Subsystem of Ochrobactrum_A_rhizosphaerae_MAG_02_testmultiplegenomes (TheMEMOLab/SalmonMicrobialGenomeAtlas_SMGA), a genome-scale metabolic model of an organism or community that the file does not name. It holds 19 reactions and 19 genes.
The model file names no subsystems; reactions are grouped by the subsystem or pathway that their identifiers have in BiGG, VMH, KEGG or MetaCyc, so a group may be only a fragment of its pathway.

1. L arogenate NAD plus oxidoreductase, EC 1.3.1.43, 1.3.1.79
   NAD+ + L-Arogenate → CO2 + NADH + L-Tyrosine  (cytosol)
   Genes: Ochrobactrum_A_rhizosphaerae_MAG_02__testmultiplegenomes.RAST.CDS.973

2. Phosphoenolpyruvate D erythrose 4 phosphate C 1 carboxyvinyltransferase phosphate hydrolysing 2 carboxy 2 oxoethyl forming, EC 2.5.1.54, 4.1.2.15
   H2O + Phosphoenolpyruvate + D-Erythrose 4-phosphate → Phosphate + 2-Dehydro-3-deoxy-D-arabino-heptonate 7-phosphate  (cytosol)
   Genes: Ochrobactrum_A_rhizosphaerae_MAG_02__testmultiplegenomes.RAST.CDS.2237

3. 2 Dehydro 3 deoxy D arabino heptonate 7 phosphate phosphate lyase cyclyzing, EC 4.2.3.4
   2-Dehydro-3-deoxy-D-arabino-heptonate 7-phosphate → Phosphate + 3-Dehydroquinate  (cytosol)
   Genes: Ochrobactrum_A_rhizosphaerae_MAG_02__testmultiplegenomes.RAST.CDS.2875

4. 3 Dehydroquinate hydro lyase, EC 4.2.1.10
   3-Dehydroquinate → H2O + 3-Dehydroshikimate  (cytosol)
   Genes: Ochrobactrum_A_rhizosphaerae_MAG_02__testmultiplegenomes.RAST.CDS.2555

5. Shikimate NADP plus 3 oxidoreductase, EC 1.1.1.25, 1.1.1.282
   NADP+ + Shikimate ⇌ H+ + NADPH + 3-Dehydroshikimate  (cytosol)
   Genes: Ochrobactrum_A_rhizosphaerae_MAG_02__testmultiplegenomes.RAST.CDS.2077 or Ochrobactrum_A_rhizosphaerae_MAG_02__testmultiplegenomes.RAST.CDS.1072 or Ochrobactrum_A_rhizosphaerae_MAG_02__testmultiplegenomes.RAST.CDS.2144

6. ATP shikimate 3 phosphotransferase, EC 2.7.1.71
   ATP + Shikimate → H+ + ADP + Shikimate 5-phosphate  (cytosol)
   Genes: Ochrobactrum_A_rhizosphaerae_MAG_02__testmultiplegenomes.RAST.CDS.2876

7. Phosphoenolpyruvate 3 phosphoshikimate 5 O 1 carboxyvinyl transferase, EC 2.5.1.19
   Phosphoenolpyruvate + Shikimate 5-phosphate ⇌ Phosphate + 5-O-(1-Carboxyvinyl)-3-phosphoshikimate  (cytosol)
   Genes: Ochrobactrum_A_rhizosphaerae_MAG_02__testmultiplegenomes.RAST.CDS.973 or Ochrobactrum_A_rhizosphaerae_MAG_02__testmultiplegenomes.RAST.CDS.1735

8. 5 O 1 Carboxyvinyl 3 phosphoshikimate phosphate lyase chorismate forming, EC 4.2.3.5
   5-O-(1-Carboxyvinyl)-3-phosphoshikimate → Phosphate + Chorismate  (cytosol)
   Genes: Ochrobactrum_A_rhizosphaerae_MAG_02__testmultiplegenomes.RAST.CDS.103

9. chorismate pyruvate lyase amino accepting anthranilate forming, EC 4.1.3.27
   Ammonium + Chorismate → H2O + H+ + Pyruvate + Anthranilate  (cytosol)
   Genes: Ochrobactrum_A_rhizosphaerae_MAG_02__testmultiplegenomes.RAST.CDS.3489 and Ochrobactrum_A_rhizosphaerae_MAG_02__testmultiplegenomes.RAST.CDS.3489

10. N 5 Phospho D ribosylanthranilate pyrophosphate phosphoribosyl transferase, EC 2.4.2.18
   5-Phospho-alpha-D-ribose 1-diphosphate + Anthranilate → H+ + Diphosphate + N-(5-Phospho-D-ribosyl)anthranilate  (cytosol)
   Genes: Ochrobactrum_A_rhizosphaerae_MAG_02__testmultiplegenomes.RAST.CDS.521

11. N 5 Phospho beta D ribosylanthranilate ketol isomerase, EC 5.3.1.24
   N-(5-Phospho-D-ribosyl)anthranilate ⇌ 1-(2-Carboxyphenylamino)-1-deoxy-D-ribulose 5-phosphate  (cytosol)
   Genes: Ochrobactrum_A_rhizosphaerae_MAG_02__testmultiplegenomes.RAST.CDS.3392

12. 1 2 Carboxyphenylamino 1 deoxy D ribulose 5 phosphate carboxy lyasecyclizing, EC 4.1.1.48
   H+ + 1-(2-Carboxyphenylamino)-1-deoxy-D-ribulose 5-phosphate → H2O + CO2 + C'-(3-Indolyl)-glycerol 3-phosphate  (cytosol)
   Genes: Ochrobactrum_A_rhizosphaerae_MAG_02__testmultiplegenomes.RAST.CDS.520

13. 1S 2R 1 C indol 3 ylglycerol 3 phosphate D glyceraldehyde 3 phosphate lyase, EC 4.1.2.8, 4.2.1.20
   C'-(3-Indolyl)-glycerol 3-phosphate ⇌ Indole + Glyceraldehyde 3-phosphate  (cytosol)
   Genes: Ochrobactrum_A_rhizosphaerae_MAG_02__testmultiplegenomes.RAST.CDS.3389 and Ochrobactrum_A_rhizosphaerae_MAG_02__testmultiplegenomes.RAST.CDS.3391

14. L serine hydro lyase adding indole L tryptophan forming, EC 4.2.1.122, 4.2.1.20
   L-Serine + Indole → H2O + L-Tryptophan  (cytosol)
   Genes: Ochrobactrum_A_rhizosphaerae_MAG_02__testmultiplegenomes.RAST.CDS.3389 and Ochrobactrum_A_rhizosphaerae_MAG_02__testmultiplegenomes.RAST.CDS.3391

15. Chorismate pyruvate lyase amino accepting, EC 4.1.3.27
   L-Glutamine + Chorismate → H+ + Pyruvate + L-Glutamate + Anthranilate  (cytosol)
   Genes: Ochrobactrum_A_rhizosphaerae_MAG_02__testmultiplegenomes.RAST.CDS.3489 and Ochrobactrum_A_rhizosphaerae_MAG_02__testmultiplegenomes.RAST.CDS.3489

16. Chorismate pyruvatemutase, EC 5.4.99.5
   Chorismate → Prephenate  (cytosol)
   Genes: Ochrobactrum_A_rhizosphaerae_MAG_02__testmultiplegenomes.RAST.CDS.1714 or Ochrobactrum_A_rhizosphaerae_MAG_02__testmultiplegenomes.RAST.CDS.2500

17. prephenate hydro lyase decarboxylating phenylpyruvate forming, EC 4.2.1.51, 4.2.1.91
   H+ + Prephenate → H2O + CO2 + Phenylpyruvate  (cytosol)
   Genes: Ochrobactrum_A_rhizosphaerae_MAG_02__testmultiplegenomes.RAST.CDS.1714 or Ochrobactrum_A_rhizosphaerae_MAG_02__testmultiplegenomes.RAST.CDS.2500

18. Prephenate NAD plus oxidoreductasedecarboxylating, EC 1.3.1.12
   NAD+ + Prephenate → CO2 + NADH + 3-(4-Hydroxyphenyl)pyruvate  (cytosol)
   Genes: Ochrobactrum_A_rhizosphaerae_MAG_02__testmultiplegenomes.RAST.CDS.3280 or Ochrobactrum_A_rhizosphaerae_MAG_02__testmultiplegenomes.RAST.CDS.973 or Ochrobactrum_A_rhizosphaerae_MAG_02__testmultiplegenomes.RAST.CDS.1735

19. Prephenate NADP plus oxidoreductasedecarboxylating, EC 1.3.1.13
   NADP+ + Prephenate → CO2 + NADPH + 3-(4-Hydroxyphenyl)pyruvate  (cytosol)
   Genes: Ochrobactrum_A_rhizosphaerae_MAG_02__testmultiplegenomes.RAST.CDS.3280 or Ochrobactrum_A_rhizosphaerae_MAG_02__testmultiplegenomes.RAST.CDS.973

Genes: Ochrobactrum_A_rhizosphaerae_MAG_02__testmultiplegenomes.RAST.CDS.3389, Ochrobactrum_A_rhizosphaerae_MAG_02__testmultiplegenomes.RAST.CDS.3391, Ochrobactrum_A_rhizosphaerae_MAG_02__testmultiplegenomes.RAST.CDS.973, Ochrobactrum_A_rhizosphaerae_MAG_02__testmultiplegenomes.RAST.CDS.3489, Ochrobactrum_A_rhizosphaerae_MAG_02__testmultiplegenomes.RAST.CDS.521, Ochrobactrum_A_rhizosphaerae_MAG_02__testmultiplegenomes.RAST.CDS.1714, Ochrobactrum_A_rhizosphaerae_MAG_02__testmultiplegenomes.RAST.CDS.2500, Ochrobactrum_A_rhizosphaerae_MAG_02__testmultiplegenomes.RAST.CDS.103, Ochrobactrum_A_rhizosphaerae_MAG_02__testmultiplegenomes.RAST.CDS.3280, Ochrobactrum_A_rhizosphaerae_MAG_02__testmultiplegenomes.RAST.CDS.1735, Ochrobactrum_A_rhizosphaerae_MAG_02__testmultiplegenomes.RAST.CDS.2237, Ochrobactrum_A_rhizosphaerae_MAG_02__testmultiplegenomes.RAST.CDS.2876, Ochrobactrum_A_rhizosphaerae_MAG_02__testmultiplegenomes.RAST.CDS.2077, Ochrobactrum_A_rhizosphaerae_MAG_02__testmultiplegenomes.RAST.CDS.1072, Ochrobactrum_A_rhizosphaerae_MAG_02__testmultiplegenomes.RAST.CDS.2144, Ochrobactrum_A_rhizosphaerae_MAG_02__testmultiplegenomes.RAST.CDS.2875, Ochrobactrum_A_rhizosphaerae_MAG_02__testmultiplegenomes.RAST.CDS.2555, Ochrobactrum_A_rhizosphaerae_MAG_02__testmultiplegenomes.RAST.CDS.520, Ochrobactrum_A_rhizosphaerae_MAG_02__testmultiplegenomes.RAST.CDS.3392